KBase model GCF_000024125.1: Starch and sucrose metabolism
Organism: Robiginitalea biformata HTCC2501
9 reactions and 10 genes.
The model file names no subsystems; reactions are grouped by the subsystem or pathway that their identifiers have in BiGG, VMH, KEGG or MetaCyc, so a group may be only a fragment of its pathway.

1. Maltose alpha-D-glucosylmutase (rxn01134_c0), EC 5.4.99.16
   Maltose ⇌ TRHL  (cytosol)
   Genes: RB2501_RS11205 and RB2501_RS09125 and RB2501_RS09040
   KEGG R06218

2. alpha,alpha-Trehalose:orthophosphate beta-D-glucosyltransferase (rxn01966_c0), EC 2.4.1.64
   Phosphate + TRHL ⇌ D-Glucose + beta-D-Glucose 1-phosphate  (cytosol)
   Genes: RB2501_RS05180
   KEGG R06053

3. Maltose:phosphate 1-beta-D-glucosyltransferase (rxn01132_c0), EC 2.4.1.8
   Phosphate + Maltose ⇌ D-Glucose + beta-D-Glucose 1-phosphate  (cytosol)
   Genes: RB2501_RS05180
   KEGG R06040

4. beta-D-Glucose 1-phosphate 1,6-phosphomutase (rxn01967_c0), EC 5.4.2.6
   beta-D-Glucose 1-phosphate ⇌ beta-D-Glucose 6-phosphate  (cytosol)
   Genes: RB2501_RS05175
   KEGG R02728

5. cellobiose glucohydrolase (rxn00020_c0), EC 3.2.1.21
   H2O + CELB → 2 beta-D-Glucose  (cytosol)
   Genes: RB2501_RS12940 or RB2501_RS07160
   KEGG R06092

6. Trehalose-6-phosphate phosphohydrolase (rxn02004_c0), EC 3.1.3.12
   H2O + Trehalose 6-phosphate → Phosphate + TRHL  (cytosol)
   Genes: RB2501_RS12885
   KEGG R06228

7. Sucrose 6-phosphate fructohydrolase (rxn02760_c0), EC 3.2.1.26
   H2O + 6-Phosphosucrose ⇌ D-glucose-6-phosphate + D-Fructose  (cytosol)
   Genes: RB2501_RS06160
   KEGG R03921

8. sucrose:phosphate alpha-D-glucosyltransferase (rxn00577_c0), EC 2.4.1.7
   Phosphate + Sucrose ⇌ D-Fructose + Glucose-1-phosphate  (cytosol)
   Genes: RB2501_RS04255
   KEGG R06034

9. cellobiose glucohydrolase (rxn00222_c0), EC 3.2.1.21, 3.2.1.74
   H2O + CELB → 2 D-Glucose  (cytosol)
   Genes: RB2501_RS12940
   KEGG R06104

Genes: RB2501_RS11205, RB2501_RS09125, RB2501_RS09040, RB2501_RS05180, RB2501_RS12940, RB2501_RS07160, RB2501_RS12885, RB2501_RS05175, RB2501_RS06160, RB2501_RS04255